filtered-Reactions.tbl (DriesClose/Validation-PaRMMoSaHN): pyrimidine ribonucleosides salvage II
Organism: an organism or community that the file does not name
5 reactions and 2 genes.

reaction | equation | compartment | EC | gene rule | PMID
Cytidine aminohydrolase | H2O + H+ + Cytidine → NH3 + Uridine | cytosol | 3.5.4.5, 3.5.4.14 | MAHDIM_07835 | -
Uridine ribohydrolase | H2O + Uridine ⇌ Uracil + D-Ribose | cytosol | 3.2.2.3 | MAHDIM_05865 | -
Uridine ribohydrolase | H2O + Uridine ⇌ Uracil + beta-D-Ribofuranose | cytosol | 3.2.2.3 | MAHDIM_05865 | -
Deoxycytidine aminohydrolase | H2O + H+ + Deoxycytidine → NH3 + Deoxyuridine | cytosol | 3.5.4.5, 3.5.4.14 | MAHDIM_07835 | -
5'-deoxy-5-fluorocytidine aminohydrolase | H2O + H+ + 5'-Deoxy-5-fluorocytidine → NH3 + Doxifluridine | cytosol | 3.5.4.5, 3.5.4.14 | MAHDIM_07835 | -

Genes: MAHDIM_05865, MAHDIM_07835